Mycoplasmoidaceae_MAG_02__testmultiplegenomes_RAST_fbamodel_SEED_model (TheMEMOLab/SalmonMicrobialGenomeAtlas_SMGA): genome-scale metabolic model of an organism or community that the file does not name
File Mycoplasmoidaceae_MAG_02__testmultiplegenomes.RAST.fbamodel.sbml in the GitHub repository TheMEMOLab/SalmonMicrobialGenomeAtlas_SMGA.

The model has 524 reactions, 645 metabolites and 232 genes. Metabolites by compartment: cytosol_0 435, extracellular_0 210.
The model file names no subsystems; reactions are grouped by the subsystem or pathway that their identifiers have in BiGG, VMH, KEGG or MetaCyc, so a group may be only a fragment of its pathway.

Subsystems (reactions, genes):
- Transport: 109, 18
- Reactions with no subsystem: 107, 112
- Exchange and demand reactions: 106, 0
- Purine metabolism: 24, 13
- Pyrimidine metabolism: 23, 15
- Lipopolysaccharide biosynthesis: 16, 0
- Porphyrin and chlorophyll metabolism: 12, 0
- Glycolysis / Gluconeogenesis: 11, 22
- Terpenoid backbone biosynthesis: 10, 4
- Ubiquinone and other terpenoid-quinone biosynthesis: 9, 0
- Nicotinate and nicotinamide metabolism: 8, 8
- Amino sugar and nucleotide sugar metabolism: 7, 4
- Pentose phosphate pathway: 6, 7
- One carbon pool by folate: 6, 4
- Galactose metabolism: 4, 7
- Streptomycin biosynthesis: 4, 0
- Methane metabolism: 3, 4
- Carbon fixation in photosynthetic organisms: 3, 3
- Cysteine and methionine metabolism: 3, 4
- Arginine and proline metabolism: 3, 6
- Lysine biosynthesis: 3, 0
- Glutathione metabolism: 3, 4
- Peptidoglycan biosynthesis: 3, 0
- D-Glutamine and D-glutamate metabolism: 3, 0
- Taurine and hypotaurine metabolism: 2, 5
- Glycerophospholipid metabolism: 2, 1
- Riboflavin metabolism: 2, 1
- Fructose and mannose metabolism: 2, 3
- Pantothenate and CoA biosynthesis: 2, 1
- Lipoic acid metabolism: 2, 1
- Alanine, aspartate and glutamate metabolism: 2, 2
- Thiamine metabolism: 2, 1
- Lipid A-core biosynthesis (E. coli K-12): 2, 0
- (aminomethyl)phosphonate degradation: 1, 3
- Propanoate metabolism: 1, 2
- ATP biosynthesis: 1, 5
- sedoheptulose bisphosphate bypass: 1, 2
- Pyruvate metabolism: 1, 0
- Nitrogen metabolism: 1, 0
- Glycine, serine and threonine metabolism: 1, 2
- Folate biosynthesis: 1, 1
- Valine, leucine and isoleucine degradation: 1, 1
- superpathway of phospholipid biosynthesis I (bacteria): 1, 1
- Pentose and glucuronate interconversions: 1, 2
- Lysine degradation: 1, 0
- Valine, leucine and isoleucine biosynthesis: 1, 0
- Tryptophan metabolism: 1, 0
- L-lysine degradation VII: 1, 0
- pyruvate fermentation to acetate and lactate I: 1, 5
- methylerythritol phosphate pathway I: 1, 1
- iron reduction and absorption: 1, 0
- superpathway of chorismate metabolism: 1, 0
- Vitamin B6 metabolism: 1, 0

Biomass reaction GramNegativeBiomass auto biomass: 40.1102 ATP + 0.0250106 Peptidoglycan polymer (n subunits) + 0.200831 L-Asparagine + 0.00280616 Mn2+ + 0.00280616 2-Demethylmenaquinone 8 + 0.00280616 Zn2+ + 0.246697 L-Arginine + 0.0841036 CTP + 0.00280616 Pyridoxal phosphate + 0.0311453 phosphatidylethanolamine dioctadecanoyl + 0.0240051 dATP + 0.00280616 Cl- + 0.0908319 UTP + 0.211073 L-Threonine + 0.0250106 Bactoprenyl diphosphate + 0.00280616 S-Adenosyl-L-methionine + 0.00280616 K+ + 0.200831 L-Aspartate + 0.0761465 L-Cysteine + 0.00280616 Spermidine + 0.00280616 Heme + 0.00280616 CoA + 0.0250106 core oligosaccharide lipid A + 0.352233 L-Valine + 0.00280616 Ca2+ + 0.179456 L-Serine + 0.00280616 TPP + 0.0472019 L-Tryptophan + 0.154519 L-Phenylalanine + 0.00280616 NADP + 0.00280616 Menaquinone 8 + 0.00280616 fe3 + 0.0792636 L-Histidine + 0.0311453 Stearoylcardiolipin (B. subtilis) + 0.219088 L-Glutamine + 0.127801 L-Methionine + 0.241799 L-Isoleucine + 0.375389 L-Leucine + 0.00280616 Fe2+ + 0.00280616 Siroheme + 0.00280616 Cu2+ + 0.00280616 BIOT + RNA transcription + 0.00280616 5-Methyltetrahydrofolate + 0.00280616 FAD + 0.00280616 GSH + 0.00280616 UDP-N-acetylglucosamine + 0.00280616 Co2+ + 0.427934 L-Alanine + 0.00280616 10-Formyltetrahydrofolate + 0.0311453 Phosphatidylglycerol dioctadecanoyl + 0.135407 GTP + 0.184355 L-Proline + 0.00280616 FMN + Protein biosynthesis + 0.00280616 ACP + 35.5403 H2O + 0.00280616 Ubiquinone-8 + 0.00280616 Tetrahydrofolate + 0.285438 L-Lysine + 0.00804445 dCTP + 0.00804445 dGTP + 0.00280616 Putrescine + 0.0240051 TTP + 0.00280616 Mg + 0.00280616 Sulfate + 0.00280616 Calomide + 0.120677 L-Tyrosine + DNA replication + 0.219088 L-Glutamate + 0.50987 Glycine + 0.00280616 Riboflavin + 0.00280616 NAD => 0.00280616 Dimethylbenzimidazole + 0.00280616 apo-ACP + 0.00280616 Cobinamide + 0.484617 PPi + 40 H+ + 40 ADP + 39.9972 Phosphate + 0.0250106 Peptidoglycan polymer (n-1 subunits) + Biomass